One subsystem of KBase model GCF_000024285.1, a genome-scale metabolic model of Alicyclobacillus acidocaldarius subsp. acidocaldarius DSM 446: 4 reactions and 13 genes.
The model file names no subsystems; reactions are grouped by the subsystem or pathway that their identifiers have in BiGG, VMH, KEGG or MetaCyc, so a group may be only a fragment of its pathway.

1. L-lysine carboxy-lyase (cadaverine-forming), EC 4.1.1.18
   L-Lysine + H+ → CO2 + Cadaverine  (cytosol)
   Genes: AACI_RS00620 and AACI_RS05180

2. 6-Amino-2-oxohexanoate cyclation
   2-Oxo-6-aminocaproate → H2O + H+ + delta1-Piperideine-2-carboxylate  (cytosol)

3. Butanoyl-CoA:(acceptor) 2,3-oxidoreductase, EC 1.3.1.44, 1.3.8.1
   NADH + H+ + Crotonyl-CoA → NAD + Butyryl-CoA  (cytosol)
   Genes: (AACI_RS00795 and AACI_RS07195 and AACI_RS07855 and AACI_RS04770 and AACI_RS09120 and AACI_RS13865) or (AACI_RS11875 and AACI_RS10160 and AACI_RS11845 and AACI_RS05980)

4. 5-Aminopentanamide amidohydrolase, EC 3.5.1.30
   H2O + 5-Aminopentanamide → NH3 + 5-Aminopentanoate  (cytosol)
   Genes: AACI_RS10265

Genes: AACI_RS00620, AACI_RS05180, AACI_RS00795, AACI_RS07195, AACI_RS07855, AACI_RS04770, AACI_RS09120, AACI_RS13865, AACI_RS11875, AACI_RS10160, AACI_RS11845, AACI_RS05980, AACI_RS10265

Subsystem: Lysine degradation